Stickland Reaction in an organism or community that the file does not name
Subsystem of SRR9205619.asm1 (Gibbons-Lab/2021_microbiome_course_data), a genome-scale metabolic model of an organism or community that the file does not name. It holds 6 reactions and 4 genes.
The model file names no subsystems; reactions are grouped by the subsystem or pathway that their identifiers have in BiGG, VMH, KEGG or MetaCyc, so a group may be only a fragment of its pathway.

1. Branched-chain-amino-acid transaminase (ILETA2)
   (S)-3-Methyl-2-oxopentanoate + L-Glutamate <=> 2-Oxoglutarate + L-Isoleucine  (cytosol)
   Genes: k141_1703_54 or k141_224_2

2. D-alanine transaminase (ALATA_D), EC 2.6.1.21
   2-Oxoglutarate + D-Alanine <=> D-Glutamate + Pyruvate  (cytosol)
   Genes: k141_1009_1 or k141_224_2

3. IPPT
   ADP + Propanoyl phosphate <=> ATP + Isovalerate  (cytosol)

4. OIVD2E
   (S)-3-Methyl-2-oxopentanoate + CoA + 4 H+ + NAD+ => CO2 + 2-methylbutanoyl-CoA + NADH  (cytosol)

5. SR5
   Glycine betaine + Phosphate + Reduced thioredoxin + H+ => Acetyl phosphate + H2O + Trimethylamine + Oxidized thioredoxin  (cytosol)

6. VOR2bE
   3-Methyl-2-oxobutanoate + CoA + Oxidized ferredoxin => CO2 + Reduced ferredoxin + H+ + Isobutyryl-CoA  (cytosol)
   Genes: k141_2606_155